Transport in an organism or community that the file does not name
Subsystem of 352_or_mb1_mdr_rdr_dp_mb2_lib_bz_fix (JorgeAEP/JorgeEspejel_MasterThesis), a genome-scale metabolic model of an organism or community that the file does not name. It holds 128 reactions and 127 genes.
The model file names no subsystems; reactions are grouped by the subsystem or pathway that their identifiers have in BiGG, VMH, KEGG or MetaCyc, so a group may be only a fragment of its pathway.

- 2-Phosphoglycolate [extracellular space] + H+ [extracellular space] <=> 2-Phosphoglycolate [cytosol] + H+ [cytosol]. 2 Phosphoglycolate transport inout via proton symport, no gene assigned.
- 4-Hydroxy-benzyl alcohol [extracellular space] <=> 4-Hydroxy-benzyl alcohol [cytosol]. MNXR68734, no gene assigned.
- N-Acetyl-D-glucosamine [extracellular space] + Phosphoenolpyruvate [cytosol] => N-Acetyl-D-glucosamine 6-phosphate [cytosol] + Pyruvate [cytosol]. N-Acetyl-D-glucosamine transport via PEP:Pyr PTS, encoded by HDIOOA_02768 or (HDIOOA_02768 and HDIOOA_02769).
- Phosphoenolpyruvate [cytosol] + D-Galactose [extracellular space] <=> Pyruvate [cytosol] + D-Galactose 6-phosphate [cytosol]. Galactose transport via PTS, encoded by HDIOOA_02768 and HDIOOA_02769.
- L-Alanine [extracellular space] + ATP [cytosol] + H2O [cytosol] => ADP [cytosol] + L-Alanine [cytosol] + H+ [cytosol] + Phosphate [cytosol]. L-alanine transport via ABC system, encoded by HDIOOA_00111 or HDIOOA_02988 or HDIOOA_04017 or (HDIOOA_01710 and HDIOOA_01711 and HDIOOA_01713 and HDIOOA_03120 and HDIOOA_04714).
- Arbutin 6-phosphate [extracellular space] <=> Arbutin 6-phosphate [cytosol]. ARBT6Pt, no gene assigned.
- Arbutin [extracellular space] + Phosphoenolpyruvate [cytosol] => Arbutin 6-phosphate [cytosol] + Pyruvate [cytosol]. Arbutin transport via PEPPyr PTS, encoded by HDIOOA_02768 or (HDIOOA_02768 and HDIOOA_02769).
- L-Arabinose [extracellular space] + ATP [cytosol] + H2O [cytosol] => ADP [cytosol] + L-Arabinose [cytosol] + H+ [cytosol] + Phosphate [cytosol]. L-arabinose transport via ABC system (EC 3.6.3.17), encoded by HDIOOA_03679.
- L-Arabinose [extracellular space] + H+ [extracellular space] => L-Arabinose [cytosol] + H+ [cytosol]. L-arabinose transport via proton symport, encoded by HDIOOA_02496 or HDIOOA_03555.
- L-Ascorbate [extracellular space] + Phosphoenolpyruvate [cytosol] => L-ascorbate-6-phosphate [cytosol] + Pyruvate [cytosol]. L-ascorbate transport via PEP:Pyr PTS, encoded by HDIOOA_02768 and HDIOOA_02769.
- Arsenite [cytosol] <=> Arsenite [extracellular space]. Arsenite transport via diffusion (extracellular to cytoplasm), no gene assigned.
- L-Aspartate [extracellular space] + ATP [cytosol] + H2O [cytosol] => ADP [cytosol] + L-Aspartate [cytosol] + H+ [cytosol] + Phosphate [cytosol]. L-aspartate transport via ABC system (EC 3.6.3.21), encoded by HDIOOA_00111 or HDIOOA_02988 or HDIOOA_04017 or (HDIOOA_00111 and HDIOOA_04017) or (HDIOOA_03883 and HDIOOA_03885 and HDIOOA_03886).
- ATP [cytosol] + Butanesulfonate [extracellular space] + H2O [cytosol] => ADP [cytosol] + Butanesulfonate [cytosol] + H+ [cytosol] + Phosphate [cytosol]. Butanesulfonate transport via ABC system, encoded by HDIOOA_00792.
- 2 Ferrocytochrome c C42H53FeN8O6S2 [cytosol] + Hydrogen peroxide [periplasm] + 2 H+ [periplasm] => 2 Ferricytochrome c C42H52FeN8O6S2 [cytosol] + 2 H2O [periplasm]. Cytochrome c peroxidase, encoded by HDIOOA_02793.
- ATP [cytosol] + Cellobiose [extracellular space] + H2O [cytosol] => ADP [cytosol] + Cellobiose [cytosol] + H+ [cytosol] + Phosphate [cytosol]. Cellobiose transport via ATP transporter, encoded by HDIOOA_02967.
- ATP [cytosol] + Choline [extracellular space] + H2O [cytosol] => ADP [cytosol] + Choline [cytosol] + H+ [cytosol] + Phosphate [cytosol]. Choline transport via ABC system, encoded by HDIOOA_04000 or (HDIOOA_02839 and HDIOOA_03999) or (HDIOOA_02866 and HDIOOA_04002).
- ATP [cytosol] + Choline sulfate [extracellular space] + H2O [cytosol] => ADP [cytosol] + Choline sulfate [cytosol] + H+ [cytosol] + Phosphate [cytosol]. Choline sulfate transport in via ABC system, encoded by HDIOOA_04000 or (HDIOOA_02839 and HDIOOA_03999).
- ATP [cytosol] + Chsterol c [extracellular space] + H2O [cytosol] => ADP [cytosol] + Chsterol c [cytosol] + H+ [cytosol] + Phosphate [cytosol]. MNXR1163, encoded by HDIOOA_02840.
- ATP [cytosol] + Co2+ [extracellular space] + H2O [cytosol] => ADP [cytosol] + Co2+ [cytosol] + H+ [cytosol] + Phosphate [cytosol]. Cobalt transport via ABC system, encoded by HDIOOA_01452 or HDIOOA_02243.
- ATP [cytosol] + L-Carnitine [extracellular space] + H2O [cytosol] => ADP [cytosol] + L-Carnitine [cytosol] + H+ [cytosol] + Phosphate [cytosol]. L-carnitine transport via ABC system, encoded by HDIOOA_04000 or (HDIOOA_02839 and HDIOOA_03999).
- Chromate [cytosol] + H+ [extracellular space] => Chromate [extracellular space] + H+ [cytosol]. Chromate transport out via proton antiport, encoded by HDIOOA_00278.
- Cytosine [extracellular space] + H+ [extracellular space] => Cytosine [cytosol] + H+ [cytosol]. Cytosine transport in via proton symport, encoded by HDIOOA_00743.
- ATP [cytosol] + L-Cysteine [extracellular space] + H2O [cytosol] => ADP [cytosol] + L-Cysteine [cytosol] + H+ [cytosol] + Phosphate [cytosol]. L-cysteine transport via ABC system (EC 3.6.3.21), encoded by HDIOOA_00111 or HDIOOA_01429 or HDIOOA_02988 or HDIOOA_04017.
- Ala L asp L [extracellular space] + ATP [cytosol] + H2O [cytosol] => ADP [cytosol] + Ala L asp L [cytosol] + H+ [cytosol] + Phosphate [cytosol]. Dipeptide transport via ABC system  ala asp, encoded by HDIOOA_01308 and HDIOOA_02084 and HDIOOA_02241.
- ATP [cytosol] + Gly glu L [extracellular space] + H2O [cytosol] => ADP [cytosol] + Gly glu L [cytosol] + H+ [cytosol] + Phosphate [cytosol]. Dipeptide transport via ABC system  gly glu, encoded by HDIOOA_01308 and HDIOOA_02084 and HDIOOA_02241.
- ATP [cytosol] + H2O [cytosol] + Met L ala L C8H16N2O3S [extracellular space] => ADP [cytosol] + H+ [cytosol] + Met L ala L C8H16N2O3S [cytosol] + Phosphate [cytosol]. Dipeptide transport via ABC system  met ala, encoded by HDIOOA_01308 and HDIOOA_02084 and HDIOOA_02241.
- ATP [cytosol] + Gly asp L [extracellular space] + H2O [cytosol] => ADP [cytosol] + Gly asp L [cytosol] + H+ [cytosol] + Phosphate [cytosol]. Dipeptide transport via ABC system  gly asp, encoded by HDIOOA_01308 and HDIOOA_02084 and HDIOOA_02241.
- ATP [cytosol] + Gly pro L C7H12N2O3 [extracellular space] + H2O [cytosol] => ADP [cytosol] + Gly pro L C7H12N2O3 [cytosol] + H+ [cytosol] + Phosphate [cytosol]. Dipeptide transport via ABC system  gly pro L, encoded by HDIOOA_01308 and HDIOOA_02084 and HDIOOA_02241.
- ATP [cytosol] + Cys Gly [extracellular space] + H2O [cytosol] => ADP [cytosol] + Cys Gly [cytosol] + H+ [cytosol] + Phosphate [cytosol]. Dipeptide transport via ABC system  cgly, encoded by HDIOOA_01308 and HDIOOA_02084 and HDIOOA_02241.
- Ala L glu L [extracellular space] + ATP [cytosol] + H2O [cytosol] => ADP [cytosol] + Ala L glu L [cytosol] + H+ [cytosol] + Phosphate [cytosol]. Dipeptide transport via ABC system  ala glu, encoded by HDIOOA_01308 and HDIOOA_02084 and HDIOOA_02241.
- ATP [cytosol] + Gly asn L [extracellular space] + H2O [cytosol] => ADP [cytosol] + Gly asn L [cytosol] + H+ [cytosol] + Phosphate [cytosol]. Dipeptide transport via ABC system  gly asn, encoded by HDIOOA_01308 and HDIOOA_02084 and HDIOOA_02241.
- 5'-deoxyribose [cytosol] => 5'-deoxyribose [extracellular space]. 5-Deoxy-D-ribose transport by diffusion, no gene assigned.
- 5-Methylthio-5-deoxy-D-ribulose 1-phosphate [cytosol] => 5-Methylthio-5-deoxy-D-ribulose 1-phosphate [extracellular space]. S-methyl-5-thio-D-ribose 1-phosphate transport via diffusion, no gene assigned.
- 1-deoxy-D-xylulose [extracellular space] <=> 1-deoxy-D-xylulose [periplasm]. 1-deoxy-d-xyluose transport, no gene assigned.
- ATP [cytosol] + Ethanesulfonate [extracellular space] + H2O [cytosol] => ADP [cytosol] + Ethanesulfonate [cytosol] + H+ [cytosol] + Phosphate [cytosol]. Ethanesulfonate transport via ABC system, encoded by HDIOOA_00792.
- ATP [cytosol] + Fe2+ [extracellular space] + H2O [cytosol] => ADP [cytosol] + Fe2+ [cytosol] + H+ [cytosol] + Phosphate [cytosol]. Iron (II) transport via ABC system, encoded by HDIOOA_00072 or HDIOOA_00260 or HDIOOA_03074.
- ATP [cytosol] + Iron (Fe3+) [extracellular space] + H2O [cytosol] => ADP [cytosol] + Iron (Fe3+) [cytosol] + H+ [cytosol] + Phosphate [cytosol]. Iron (III) transport via ABC system (EC 3.6.3.30), encoded by HDIOOA_00070 or HDIOOA_00072 or (HDIOOA_03236 and HDIOOA_03838).
- ATP [cytosol] + 2 Citrate [extracellular space] + Iron (Fe3+) [extracellular space] + H2O [cytosol] => ADP [cytosol] + 2 Citrate [cytosol] + Iron (Fe3+) [cytosol] + H+ [cytosol] + Phosphate [cytosol]. Iron  III  dicitrate transport via ABC system, encoded by HDIOOA_00071.
- Formate [extracellular space] + H+ [extracellular space] => Formate [cytosol] + H+ [cytosol]. Formate transport in via proton symport, encoded by HDIOOA_00412.
- D-Fructose [extracellular space] + Phosphoenolpyruvate [cytosol] => D-Fructose 1-phosphate [cytosol] + Pyruvate [cytosol]. D-fructose transport via PEP:Pyr PTS, encoded by HDIOOA_02768 or (HDIOOA_02682 and HDIOOA_02768) or (HDIOOA_02682 and HDIOOA_02768 and HDIOOA_02769).
- D-Galactonate [extracellular space] + H+ [extracellular space] => D-Galactonate [cytosol] + H+ [cytosol]. D-galactonate transport via proton symport, reversible, encoded by HDIOOA_02771.
- Galactitol [extracellular space] + Phosphoenolpyruvate [cytosol] => Galactitol 1-phosphate [cytosol] + Pyruvate [cytosol]. Galactitol transport via PEP:Pyr PTS, encoded by HDIOOA_02768 or (HDIOOA_02768 and HDIOOA_02769).
- D-Galacturonate [extracellular space] + H+ [extracellular space] => D-Galacturonate [cytosol] + H+ [cytosol]. D-galacturonate transport via proton symport, reversible, encoded by HDIOOA_01102 or HDIOOA_02771.
- D-Galactose [extracellular space] + H+ [extracellular space] => D-Galactose [cytosol] + H+ [cytosol]. D galactose transport in via proton symport, encoded by HDIOOA_02496.
- D-Glucosamine [extracellular space] + Phosphoenolpyruvate [cytosol] => D-Glucosamine 6-phosphate [cytosol] + Pyruvate [cytosol]. D-glucosamine transport via PEP:Pyr PTS, encoded by HDIOOA_02768 or (HDIOOA_02768 and HDIOOA_02769).
- D-Glucuronate [extracellular space] + H+ [extracellular space] => D-Glucuronate [cytosol] + H+ [cytosol]. D-glucuronate transport via proton symport, reversible, encoded by HDIOOA_01102 or HDIOOA_02771.
- ATP [cytosol] + D-Glucose [extracellular space] + H2O [cytosol] => ADP [cytosol] + D-Glucose [cytosol] + H+ [cytosol] + Phosphate [cytosol]. D-glucose transport via ABC system (EC 3.6.3.17), encoded by HDIOOA_03678 or (HDIOOA_01460 and HDIOOA_03555 and HDIOOA_03838) or (HDIOOA_01933 and HDIOOA_03678 and HDIOOA_03679).
- D-Glucose [extracellular space] + Phosphoenolpyruvate [cytosol] => D-Glucose 6-phosphate [cytosol] + Pyruvate [cytosol]. D-glucose transport via PEP:Pyr PTS, encoded by HDIOOA_02768 or (HDIOOA_02768 and HDIOOA_02769).
- ATP [cytosol] + L-Glutamine [extracellular space] + H2O [cytosol] => ADP [cytosol] + L-Glutamine [cytosol] + H+ [cytosol] + Phosphate [cytosol]. L-glutamine transport via ABC system (EC 3.6.3.21), encoded by HDIOOA_00111 or HDIOOA_02988 or HDIOOA_04017 or HDIOOA_04060 or HDIOOA_04456 or (HDIOOA_00111 and HDIOOA_03897) or (HDIOOA_01427 and HDIOOA_03797).
- ATP [cytosol] + L-Glutamate [extracellular space] + H2O [cytosol] => ADP [cytosol] + L-Glutamate [cytosol] + H+ [cytosol] + Phosphate [cytosol]. L-glutamate transport via ABC system (EC 3.6.3.21), encoded by HDIOOA_00111 or HDIOOA_02988 or HDIOOA_04017 or (HDIOOA_00111 and HDIOOA_00112) or (HDIOOA_00111 and HDIOOA_04017) or (HDIOOA_03883 and HDIOOA_03885 and HDIOOA_03886).
- ATP [cytosol] + Glycine betaine [extracellular space] + H2O [cytosol] => ADP [cytosol] + Glycine betaine [cytosol] + H+ [cytosol] + Phosphate [cytosol]. Glycine betaine transport via ABC system, encoded by HDIOOA_02317 or HDIOOA_02468 or (HDIOOA_02316 and HDIOOA_02317) or (HDIOOA_02839 and HDIOOA_03999) or (HDIOOA_02866 and HDIOOA_04002).
- ATP [cytosol] + Glycerol 3-phosphate [extracellular space] + H2O [cytosol] => ADP [cytosol] + Glycerol 3-phosphate [cytosol] + H+ [cytosol] + Phosphate [cytosol]. Sn-Glycerol 3-phosphate transport via ABC system (EC 3.6.3.20), encoded by HDIOOA_02048.
- ATP [cytosol] + Glycine [periplasm] + H2O [cytosol] => ADP [cytosol] + Glycine [cytosol] + H+ [cytosol] + Phosphate [cytosol]. Glycine transport via ABC system, encoded by (HDIOOA_04661 and HDIOOA_04662 and HDIOOA_04714) or (HDIOOA_02913 and HDIOOA_02914 and HDIOOA_02915 and HDIOOA_02916).
- ATP [cytosol] + Reduced glutathione [extracellular space] + H2O [cytosol] => ADP [cytosol] + Reduced glutathione [cytosol] + H+ [cytosol] + Phosphate [cytosol]. Glutathione transport, encoded by HDIOOA_00111 or HDIOOA_01429 or HDIOOA_02240 or HDIOOA_03352 or (HDIOOA_02082 and HDIOOA_03352).
- Hydrogen sulfide [cytosol] <=> Hydrogen sulfide [extracellular space]. H2s transport (diffusion), spontaneous (no gene).
- ATP [cytosol] + H2O [cytosol] + Hexanesulfonate [extracellular space] => ADP [cytosol] + H+ [cytosol] + Hexanesulfonate [cytosol] + Phosphate [cytosol]. Hexanesulfonate transport via ABC system, encoded by HDIOOA_00792.
- 3-[(3aS,4S,5R,7aS)-5-hydroxy-7a-methyl-1-oxo-octahydro-1H-indene-4-carboxylate [extracellular space] <=> 3-[(3aS,4S,5R,7aS)-5-hydroxy-7a-methyl-1-oxo-octahydro-1H-indene-4-carboxylate [cytosol]. THIA Transport, no gene assigned.
- ATP [cytosol] + H2O [cytosol] + L-Histidine [extracellular space] => ADP [cytosol] + H+ [cytosol] + L-Histidine [cytosol] + Phosphate [cytosol]. L-histidine transport via ABC system (EC 3.6.3.21), encoded by HDIOOA_00111 or HDIOOA_01429 or HDIOOA_02988 or HDIOOA_02991 or HDIOOA_04017.
- ATP [cytosol] + H2O [cytosol] + L-Isoleucine [extracellular space] => ADP [cytosol] + H+ [cytosol] + L-Isoleucine [cytosol] + Phosphate [cytosol]. L-isoleucine transport via ABC system, encoded by HDIOOA_00111 or HDIOOA_02988 or HDIOOA_04017 or (HDIOOA_01710 and HDIOOA_01711 and HDIOOA_01713 and HDIOOA_03120 and HDIOOA_04714).
- ATP [cytosol] + H2O [cytosol] + Myo-Inositol [extracellular space] => ADP [cytosol] + H+ [cytosol] + Myo-Inositol [cytosol] + Phosphate [cytosol]. Inositol transport in via ABC transport, encoded by HDIOOA_03554.
- ATP [cytosol] + H2O [cytosol] + Isethionate [extracellular space] => ADP [cytosol] + H+ [cytosol] + Isethionate [cytosol] + Phosphate [cytosol]. Isethionate transport via ABC system, encoded by HDIOOA_00792.
- Potassium [extracellular space] <=> Potassium [cytosol]. Potassium transport via uniport (facilitated diffusion), encoded by HDIOOA_01422.
- ATP [cytosol] + H2O [cytosol] + Lactose [extracellular space] => ADP [cytosol] + H+ [cytosol] + Lactose [cytosol] + Phosphate [cytosol]. Lactose transport via ABC system (import), encoded by HDIOOA_03678 or (HDIOOA_03555 and HDIOOA_03679).
- L-Cysteate [extracellular space] + ATP [cytosol] + H2O [cytosol] => L-Cysteate [cytosol] + ADP [cytosol] + H+ [cytosol] + Phosphate [cytosol]. Cysteate transport via ABC system, encoded by HDIOOA_00792.
- ATP [cytosol] + H2O [cytosol] + L-Leucine [extracellular space] => ADP [cytosol] + H+ [cytosol] + L-Leucine [cytosol] + Phosphate [cytosol]. L-leucine transport via ABC system, encoded by HDIOOA_00111 or HDIOOA_02988 or HDIOOA_04017 or (HDIOOA_01710 and HDIOOA_01711 and HDIOOA_01713 and HDIOOA_03120 and HDIOOA_04714).
- H+ [extracellular space] + L-Lysine [cytosol] => H+ [cytosol] + L-Lysine [extracellular space]. L lysine transport out via proton antiport reversible, encoded by HDIOOA_02632 or HDIOOA_03446.
- ATP [cytosol] + H2O [cytosol] + Maltoheptaose [extracellular space] => ADP [cytosol] + H+ [cytosol] + Maltoheptaose [cytosol] + Phosphate [cytosol]. MALTHPabc, encoded by HDIOOA_01460 and HDIOOA_03555 and HDIOOA_03838.
- ATP [cytosol] + H2O [cytosol] + Maltohexaose [extracellular space] => ADP [cytosol] + H+ [cytosol] + Maltohexaose [cytosol] + Phosphate [cytosol]. Maltohexaose transport via ABC system, encoded by HDIOOA_02046 and HDIOOA_03556.
- ATP [cytosol] + H2O [cytosol] + Maltotriose [extracellular space] => ADP [cytosol] + H+ [cytosol] + Maltotriose [cytosol] + Phosphate [cytosol]. Maltotriose transport via ABC system (EC 3.6.3), encoded by HDIOOA_02046 and HDIOOA_03556.
- ATP [cytosol] + H2O [cytosol] + Maltose [extracellular space] => ADP [cytosol] + H+ [cytosol] + Maltose [cytosol] + Phosphate [cytosol]. Maltose transport via ABC system (EC 3.6.3.19), encoded by HDIOOA_02046 or HDIOOA_03555 or HDIOOA_03556 or HDIOOA_03678 or (HDIOOA_02047 and HDIOOA_03677) or (HDIOOA_01460 and HDIOOA_03555 and HDIOOA_03838) or (HDIOOA_01933 and HDIOOA_03678 and HDIOOA_03679).
- Maltose [extracellular space] + Phosphoenolpyruvate [cytosol] => Maltose 6'-phosphate [cytosol] + Pyruvate [cytosol]. Maltose transport via PEP:Pyr PTS, encoded by HDIOOA_02768 or (HDIOOA_02768 and HDIOOA_02769).
- ATP [cytosol] + H2O [cytosol] + Mannobiose (beta-1,4) [extracellular space] => ADP [cytosol] + H+ [cytosol] + Mannobiose (beta-1,4) [cytosol] + Phosphate [cytosol]. Mannobiose transport via ABC transporter, encoded by HDIOOA_02967.
- ATP [cytosol] + H2O [cytosol] + Mannotriose (beta-1,4) [extracellular space] => ADP [cytosol] + H+ [cytosol] + Mannotriose (beta-1,4) [cytosol] + Phosphate [cytosol]. Mannotriose transport via ABC transporter, encoded by HDIOOA_02967.
- D-Mannose [extracellular space] + Phosphoenolpyruvate [cytosol] => D-Mannose 6-phosphate [cytosol] + Pyruvate [cytosol]. D-mannose transport via PEP:Pyr PTS, encoded by HDIOOA_02768 or (HDIOOA_02768 and HDIOOA_02769).
- Melibiose [extracellular space] <=> Melibiose [cytosol]. Melibiose transport (transport mechanism unknown - evidence from biolog data), no gene assigned.
- ATP [cytosol] + H2O [cytosol] + D-Methionine [extracellular space] => ADP [cytosol] + H+ [cytosol] + D-Methionine [cytosol] + Phosphate [cytosol]. D-methionine transport via ABC system, encoded by HDIOOA_00687 or HDIOOA_02988.
- ATP [cytosol] + H2O [cytosol] + L methionine R oxide [extracellular space] => ADP [cytosol] + H+ [cytosol] + L methionine R oxide [cytosol] + Phosphate [cytosol]. L methionine R oxide transport via ABC system, encoded by HDIOOA_00687 or HDIOOA_02988.
- ATP [cytosol] + H2O [cytosol] + L Methionine S oxide [extracellular space] => ADP [cytosol] + H+ [cytosol] + L Methionine S oxide [cytosol] + Phosphate [cytosol]. L methionine S oxide transport via ABC system, encoded by HDIOOA_00687 or HDIOOA_02988.
- ATP [cytosol] + H2O [cytosol] + L-Methionine [extracellular space] => ADP [cytosol] + H+ [cytosol] + L-Methionine [cytosol] + Phosphate [cytosol]. L-methionine transport via ABC system, encoded by HDIOOA_00111 or HDIOOA_00686 or HDIOOA_00687 or HDIOOA_02988 or HDIOOA_04017.
- Magnesium [cytosol] <=> Magnesium [extracellular space]. Magnesium transport in/out via permease (no H+), encoded by HDIOOA_02823 or HDIOOA_03868.
- D-Mannitol 1-phosphate [extracellular space] <=> D-Mannitol 1-phosphate [cytosol]. D-Mannitol 1-phosphate transport (transport mechanism unknown - evidence from biolog data), no gene assigned.
- D-Mannitol [extracellular space] + Phosphoenolpyruvate [cytosol] => D-Mannitol 1-phosphate [cytosol] + Pyruvate [cytosol]. Mannitol transport via PEP:Pyr PTS, encoded by HDIOOA_02682 or HDIOOA_02768 or (HDIOOA_02768 and HDIOOA_02769).
- ATP [cytosol] + H2O [cytosol] + Manganese [extracellular space] => ADP [cytosol] + H+ [cytosol] + Manganese [cytosol] + Phosphate [cytosol]. Manganese transport via ABC system (EC 3.6.3.35), encoded by HDIOOA_03417.
- H+ [extracellular space] + Manganese [extracellular space] => H+ [cytosol] + Manganese [cytosol]. Manganese transport in via proton symport, encoded by HDIOOA_04324.
- ATP [cytosol] + H2O [cytosol] + Molybdate [extracellular space] => ADP [cytosol] + H+ [cytosol] + Molybdate [cytosol] + Phosphate [cytosol]. Molybdate transport via ABC system (EC 3.6.3.29), encoded by HDIOOA_00722 or HDIOOA_00945 or HDIOOA_04540 or HDIOOA_04544 or (HDIOOA_00722 and HDIOOA_04544) or (HDIOOA_04540 and HDIOOA_04544).
- ATP [cytosol] + H2O [cytosol] + Methanesulfonate [extracellular space] => ADP [cytosol] + H+ [cytosol] + Methanesulfonate [cytosol] + Phosphate [cytosol]. Methanesulfonate transport via ABC system, encoded by HDIOOA_00792.
- ATP [cytosol] + H2O [cytosol] + Nickel [extracellular space] => ADP [cytosol] + H+ [cytosol] + Nickel [cytosol] + Phosphate [cytosol]. Nickel transport via ABC system (EC 3.6.3.24), encoded by HDIOOA_02082 or HDIOOA_02243.
- H+ [extracellular space] + Nitrate [extracellular space] => H+ [cytosol] + Nitrate [cytosol]. Nitrate transport in via proton symport, encoded by HDIOOA_01219.
- H+ [periplasm] + Octadecanoate (n-C18:0) [periplasm] => H+ [cytosol] + Octadecanoate (n-C18:0) [cytosol]. Octadecanoate transport via proton symport, encoded by HDIOOA_01999.
- H+ [periplasm] + Octadecenoate (n-C18:1) [periplasm] => H+ [cytosol] + Octadecenoate (n-C18:1) [cytosol]. Octadecenoate transport via proton symport, encoded by HDIOOA_01999.
- Pimelate [extracellular space] => Pimelate [cytosol]. PIMEtr, no gene assigned.
- 3 Sodium [extracellular space] + Phosphate [extracellular space] => 3 Sodium [cytosol] + Phosphate [cytosol]. Phosphate transport in/out via three Na+ symporter, encoded by HDIOOA_01236.
- ATP [cytosol] + H2O [cytosol] + Proline-histidine-glutamine tripeptide [extracellular space] => ADP [cytosol] + H+ [cytosol] + Phosphate [cytosol] + Proline-histidine-glutamine tripeptide [cytosol]. Tripeptide Opp3 transport, encoded by HDIOOA_02437.
- ATP [cytosol] + H2O [cytosol] + L-Proline [extracellular space] => ADP [cytosol] + H+ [cytosol] + Phosphate [cytosol] + L-Proline [cytosol]. L-proline transport via ABC system, encoded by HDIOOA_00111 or HDIOOA_02317 or HDIOOA_02468 or HDIOOA_02988 or HDIOOA_04000 or HDIOOA_04017 or (HDIOOA_02316 and HDIOOA_02317).
- ATP [cytosol] + H2O [cytosol] + Putrescine [extracellular space] => ADP [cytosol] + H+ [cytosol] + Phosphate [cytosol] + Putrescine [cytosol]. Putrescine transport via ABC system (EC 3.6.3.31), encoded by HDIOOA_01154 or HDIOOA_03838 or HDIOOA_04710 or HDIOOA_04852 or (HDIOOA_03838 and HDIOOA_03839) or (HDIOOA_01785 and HDIOOA_01786 and HDIOOA_03838) or (HDIOOA_01824 and HDIOOA_03838 and HDIOOA_03839).
- Agmatine [periplasm] + Putrescine [cytosol] <=> Agmatine [cytosol] + Putrescine [periplasm]. Agmatine/putrescine antiporter (periplasm), no gene assigned.
- L-Rhamnose [extracellular space] <=> L-Rhamnose [cytosol]. L-Rhamnose transport (transport mechanism unknown - evidence from biolog data), no gene assigned.
- ATP [cytosol] + H2O [cytosol] + L-Rhamnose [extracellular space] => ADP [cytosol] + H+ [cytosol] + Phosphate [cytosol] + L-Rhamnose [cytosol]. L-rhamnose transport (ATP-dependent), encoded by HDIOOA_01308 and HDIOOA_01309.
- ATP [cytosol] + H2O [cytosol] + Serine-glutamine-glycine tripeptide [extracellular space] => ADP [cytosol] + H+ [cytosol] + Phosphate [cytosol] + Serine-glutamine-glycine tripeptide [cytosol]. Tripeptide transport, encoded by HDIOOA_02437.
- ATP [cytosol] + H2O [cytosol] + L-Serine [periplasm] => ADP [cytosol] + H+ [cytosol] + Phosphate [cytosol] + L-Serine [cytosol]. L-serine transport via ABC system (periplasm), encoded by HDIOOA_04661 and HDIOOA_04662 and HDIOOA_04714.
- H+ [extracellular space] + Shikimate [extracellular space] => H+ [cytosol] + Shikimate [cytosol]. SKMt2, encoded by HDIOOA_02505.
- ATP [cytosol] + H2O [cytosol] + Iron bound extracellular staphyloferrin B [extracellular space] => ADP [cytosol] + Iron (Fe3+) [cytosol] + H+ [cytosol] + Phosphate [cytosol] + Staphyloferrin B [cytosol]. Siderophore Mediated Iron Acquisition: Staphyloferrin A transport via ABC, encoded by HDIOOA_00072.
- Staphyloferrin B [cytosol] => Staphyloferrin B [extracellular space]. STFRNBt, no gene assigned.
- ATP [cytosol] + H2O [cytosol] + Iron bound extracellular staphyloferrin A [extracellular space] => ADP [cytosol] + Iron (Fe3+) [cytosol] + H+ [cytosol] + Phosphate [cytosol] + Staphyloferrin A [cytosol]. Siderophore Mediated Iron Acquisition: Staphyloferrin B transport via ABC, encoded by HDIOOA_00072.
- ATP [cytosol] + H2O [cytosol] + Staphyloferrin A [cytosol] => ADP [cytosol] + H+ [cytosol] + Phosphate [cytosol] + Staphyloferrin A [extracellular space]. Siderophore Mediated Iron Acquisition: Staphyloferrin A export, encoded by HDIOOA_00072.
- Staphyloferrin A [cytosol] => Staphyloferrin A [extracellular space]. STFRNAt, encoded by HDIOOA_02070.
- H+ [extracellular space] + Sulfate [extracellular space] => H+ [cytosol] + Sulfate [cytosol]. Sulfate transport in via proton symport, encoded by HDIOOA_01846 or HDIOOA_01878.
- ATP [cytosol] + H2O [cytosol] + Spermidine [extracellular space] => ADP [cytosol] + H+ [cytosol] + Phosphate [cytosol] + Spermidine [cytosol]. Spermidine transport via ABC system (EC 3.6.3.31), encoded by HDIOOA_03838 or (HDIOOA_03838 and HDIOOA_03839) or (HDIOOA_01785 and HDIOOA_01786 and HDIOOA_03838).
- ATP [cytosol] + H2O [cytosol] + Sucrose [periplasm] => ADP [cytosol] + H+ [cytosol] + Phosphate [cytosol] + Sucrose [cytosol]. Sucrose ABC transporter (periplasm), encoded by HDIOOA_01459 and HDIOOA_03556.
- Phosphoenolpyruvate [cytosol] + Sucrose [extracellular space] => Pyruvate [cytosol] + Sucrose 6-phosphate [cytosol]. Sucrose transport via PEP:Pyr PTS, encoded by HDIOOA_02768 or (HDIOOA_02768 and HDIOOA_02769).
- ATP [cytosol] + H2O [cytosol] + Sulfoacetate [extracellular space] => ADP [cytosol] + H+ [cytosol] + Phosphate [cytosol] + Sulfoacetate [cytosol]. Sulfoacetate transport via ABC system, encoded by HDIOOA_00792.
- ATP [cytosol] + H2O [cytosol] + Sulfate [extracellular space] => ADP [cytosol] + H+ [cytosol] + Phosphate [cytosol] + Sulfate [cytosol]. Sulfate transport via ABC system (EC 3.6.3.25), encoded by HDIOOA_00668 or HDIOOA_00722 or HDIOOA_03236 or HDIOOA_03385 or (HDIOOA_00722 and HDIOOA_04544) or (HDIOOA_00668 and HDIOOA_00669 and HDIOOA_00670 and HDIOOA_00729).
- Sulfur [extracellular space] <=> Sulfur [cytosol]. Sulfur diffusion, spontaneous (no gene).
- ATP [cytosol] + H2O [cytosol] + Taurine [extracellular space] => ADP [cytosol] + H+ [cytosol] + Phosphate [cytosol] + Taurine [cytosol]. Taurine transport via ABC system (EC 3.6.3.36), encoded by HDIOOA_00792 or HDIOOA_01610 or HDIOOA_04004 or HDIOOA_04286 or HDIOOA_04288 or (HDIOOA_00724 and HDIOOA_00726) or (HDIOOA_00724 and HDIOOA_00727).
- ATP [cytosol] + H2O [cytosol] + Trehalose [extracellular space] => ADP [cytosol] + H+ [cytosol] + Phosphate [cytosol] + Trehalose [cytosol]. Trehalose  transport via ABC system, encoded by HDIOOA_01460 and HDIOOA_03555 and HDIOOA_03838.
- Phosphoenolpyruvate [cytosol] + Trehalose [extracellular space] => Pyruvate [cytosol] + Alpha,alpha'-Trehalose 6-phosphate [cytosol]. Trehalose transport via PEP:Pyr PTS (EC 2.7.1.69), encoded by HDIOOA_02768 or (HDIOOA_02768 and HDIOOA_02769).
- H+ [extracellular space] + Thiosulfate [extracellular space] => H+ [cytosol] + Thiosulfate [cytosol]. Thiosulfate permease, encoded by HDIOOA_00457.
- ATP [cytosol] + H2O [cytosol] + Thiosulfate [extracellular space] => ADP [cytosol] + H+ [cytosol] + Phosphate [cytosol] + Thiosulfate [cytosol]. Thiosulfate transport via ABC system (EC 3.6.3.25), encoded by HDIOOA_00722 or HDIOOA_03385 or (HDIOOA_00722 and HDIOOA_04544).
- ATP [cytosol] + H2O [cytosol] + L-Valine [extracellular space] => ADP [cytosol] + H+ [cytosol] + Phosphate [cytosol] + L-Valine [cytosol]. L-valine transport via ABC system, encoded by HDIOOA_00111 or HDIOOA_02988 or HDIOOA_04017 or (HDIOOA_01710 and HDIOOA_01711 and HDIOOA_01713 and HDIOOA_03120 and HDIOOA_04714).
- ATP [cytosol] + H2O [cytosol] + D-Xylose [extracellular space] => ADP [cytosol] + H+ [cytosol] + Phosphate [cytosol] + D-Xylose [cytosol]. D-xylose transport via ABC system, encoded by (HDIOOA_01308 and HDIOOA_01309) or (HDIOOA_01379 and HDIOOA_01381 and HDIOOA_02589).
- H+ [extracellular space] + D-Xylose [extracellular space] => H+ [cytosol] + D-Xylose [cytosol]. D-xylose transport in via proton symport, encoded by HDIOOA_02496 or HDIOOA_03555.
- ATP [cytosol] + H2O [cytosol] + Zinc [extracellular space] => ADP [cytosol] + H+ [cytosol] + Phosphate [cytosol] + Zinc [cytosol]. Zinc transport via ABC system (EC 3.6.3.5), encoded by HDIOOA_02243 or HDIOOA_03385.
- R Acetoin [extracellular space] + ATP [cytosol] + H2O [cytosol] => R Acetoin [cytosol] + ADP [cytosol] + H+ [cytosol] + Phosphate [cytosol]. Acetoin transport via ABC system, encoded by HDIOOA_00273 or (HDIOOA_00273 and HDIOOA_01819).
- R Acetoin [cytosol] + ATP [cytosol] + H2O [cytosol] => R Acetoin [extracellular space] + ADP [cytosol] + H+ [cytosol] + Phosphate [cytosol]. Acetoin efflux  via ABC system, encoded by HDIOOA_00273 and HDIOOA_01819.
- ATP [cytosol] + Copper [extracellular space] + H2O [cytosol] => ADP [cytosol] + Copper [cytosol] + H+ [cytosol] + Phosphate [cytosol]. Copper transport via ABC system (EC 3.6.3.4), encoded by HDIOOA_00565.
- ATP [cytosol] + Copper [cytosol] + H2O [cytosol] => ADP [cytosol] + Copper [extracellular space] + H+ [cytosol] + Phosphate [cytosol]. Copper export via ATPase (EC 3.6.3.4), encoded by HDIOOA_00565.
- ATP [cytosol] + H2O [cytosol] + D-Ribose [extracellular space] => ADP [cytosol] + H+ [cytosol] + Phosphate [cytosol] + D-Ribose [cytosol]. D-ribose transport via ABC system (EC 3.6.3.17), encoded by HDIOOA_03678 or HDIOOA_03702 or (HDIOOA_01381 and HDIOOA_02589) or (HDIOOA_02589 and HDIOOA_03695) or (HDIOOA_01379 and HDIOOA_02589 and HDIOOA_03701) or (HDIOOA_01460 and HDIOOA_03555 and HDIOOA_03838) or (HDIOOA_01933 and HDIOOA_03678 and HDIOOA_03679) or (HDIOOA_02588 and HDIOOA_02589 and HDIOOA_03695) or (HDIOOA_02589 and HDIOOA_02590 and HDIOOA_03694).
- ATP [cytosol] + H2O [cytosol] + D-Ribose [cytosol] => ADP [cytosol] + H+ [cytosol] + Phosphate [cytosol] + D-Ribose [extracellular space]. D ribose transport out via ABC system, encoded by HDIOOA_02589 and HDIOOA_02590 and HDIOOA_03694.